Pathway: Mannose type O-glycan biosynthesis - Sphingomonas sp. NIC1
KEGG pathway snj00515
Organism: Sphingomonas sp. NIC1 (Prokaryotes > Bacteria > Alphaproteobacteria > Sphingomonas)
Projected from a reference pathway through KEGG orthologs, so not all of it need apply to this organism.
Class: Metabolism > Glycan biosynthesis and metabolism

Reactions:
- Dolichyl phosphate D-mannose + [Protein]-L-serine => (Man)1 (Ser/Thr)1. Dolichyl phosphate D-mannose + [Protein]-L-serine <=> Dolichyl phosphate + G13027 (R07620, EC 2.4.1.109). Catalysed by dolichyl-phosphate-mannose-protein mannosyltransferase: A7E77_09880.
